# Biosynthesis of secondary metabolites - Streptomyces clavuligerus (part 3 of 3)
KEGG pathway sclf01110
Organism: Streptomyces clavuligerus (Prokaryotes > Bacteria > Actinomycetota > Streptomyces)
The steps and any description are KEGG's general ones. This genome's genes are matched to them by orthology.

Further reactions
* Links D-Glyceraldehyde and D-Glycerate. D-Glyceraldehyde + NAD+ + H2O <=> D-Glycerate + NADH + H+ (R01752, EC 1.2.1.3). Catalysed by aldehyde dehydrogenase (NAD+): BB341_09620, BB341_16290, BB341_20440.
* Links Triacylglycerol and 1,2-Diacyl-sn-glycerol. Triacylglycerol + H2O <=> 1,2-Diacyl-sn-glycerol + Fatty acid (R02250, EC 3.1.1.3). Catalysed by triacylglycerol lipase: BB341_06565.
* CDP-diacylglycerol <=> Phosphatidylserine. CDP-diacylglycerol + L-Serine <=> CMP + Phosphatidylserine (R01800, EC 2.7.8.8). Catalysed by CDP-diacylglycerol---serine O-phosphatidyltransferase: BB341_03705.
* Phosphatidylserine <=> Phosphatidylethanolamine. Phosphatidylserine <=> Phosphatidylethanolamine + CO2 (R02055, EC 4.1.1.65). Catalysed by phosphatidylserine decarboxylase: BB341_03700.
* Phosphatidate <=> CDP-diacylglycerol. CTP + Phosphatidate <=> Diphosphate + CDP-diacylglycerol (R01799, EC 2.7.7.41). Catalysed by phosphatidate cytidylyltransferase: BB341_06115.
* Phosphatidate <=> 1-Acyl-sn-glycerol 3-phosphate. Phosphatidate + CoA <=> 1-Acyl-sn-glycerol 3-phosphate + Acyl-CoA (R02241, EC 2.3.1.51). Catalysed by 1-acyl-sn-glycerol-3-phosphate acyltransferase: BB341_21430, BB341_23135, BB341_23985, BB341_25300.
* Phosphatidylcholine <=> 1,2-Diacyl-sn-glycerol. Phosphatidylcholine + H2O <=> 1,2-Diacyl-sn-glycerol + Choline phosphate (R01312, EC 3.1.4.3). Catalysed by phospholipase C: BB341_02570, BB341_26755.
* 1,2-Diacyl-sn-glycerol <=> Phosphatidate. ATP + 1,2-Diacyl-sn-glycerol <=> ADP + Phosphatidate (R02240, EC 2.7.1.107). Catalysed by diacylglycerol kinase (ATP): BB341_23720.
* Links Triacylglycerol and 1,2-Diacyl-sn-glycerol. Triacylglycerol + CoA <=> 1,2-Diacyl-sn-glycerol + Acyl-CoA (R02251, EC 2.3.1.20). Catalysed by wax synthase / diacylglycerol O-acyltransferase: BB341_01860, BB341_25305.
* Phosphatidylethanolamine <=> 1,2-Diacyl-sn-glycerol. Phosphatidylethanolamine + H2O <=> 1,2-Diacyl-sn-glycerol + Ethanolamine phosphate (R02052, EC 3.1.4.3). Catalysed by phospholipase C: BB341_02570, BB341_26755.
* ADP <=> ATP. ATP + NDP <=> ADP + Nucleoside triphosphate (R00331, EC 2.7.4.6). Catalysed by nucleoside-diphosphate kinase: BB341_13210, BB341_18910, BB341_19415.
* L-Ornithine <=> L-Glutamate 5-semialdehyde. L-Ornithine + 2-Oxoglutarate <=> L-Glutamate 5-semialdehyde + L-Glutamate (R00667, EC 2.6.1.13). Catalysed by ornithine--oxo-acid transaminase: BB341_02790, BB341_09915.
* L-Glutamate 5-semialdehyde <=> L-Glutamyl 5-phosphate. L-Glutamate 5-semialdehyde + Orthophosphate + NADP+ <=> L-Glutamyl 5-phosphate + NADPH + H+ (R03313, EC 1.2.1.41). Catalysed by glutamate-5-semialdehyde dehydrogenase: BB341_19510.
* N-Acetyl-L-glutamate 5-semialdehyde <=> N-Acetyl-L-glutamate 5-phosphate. N-Acetyl-L-glutamate 5-semialdehyde + Orthophosphate + NADP+ <=> N-Acetyl-L-glutamate 5-phosphate + NADPH + H+ (R03443, EC 1.2.1.38). Catalysed by N-acetyl-gamma-glutamyl-phosphate reductase: BB341_23940.
* S-Adenosylmethioninamine + Putrescine <=> Spermidine. S-Adenosylmethioninamine + Putrescine <=> 5'-Methylthioadenosine + Spermidine (R01920, EC 2.5.1.16). Catalysed by spermidine synthase: BB341_15245.
* sn-Glycerol 3-phosphate <=> Glycerone phosphate. sn-Glycerol 3-phosphate + NAD+ <=> Glycerone phosphate + NADH + H+ (R00842, EC 1.1.1.94). Catalysed by glycerol-3-phosphate dehydrogenase (NAD(P)+): BB341_06360.
* sn-Glycerol 3-phosphate <=> Glycerone phosphate. sn-Glycerol 3-phosphate + NADP+ <=> Glycerone phosphate + NADPH + H+ (R00844, EC 1.1.1.94). Catalysed by glycerol-3-phosphate dehydrogenase (NAD(P)+): BB341_06360.
* sn-Glycerol 3-phosphate <=> Glycerone phosphate. sn-Glycerol 3-phosphate + FAD <=> Glycerone phosphate + FADH2 (R00848, EC 1.1.5.3). Catalysed by glycerol-3-phosphate dehydrogenase: BB341_10160, BB341_23570.
* D-Ribulose 5-phosphate <=> D-Xylulose 5-phosphate (R01529, EC 5.1.3.1). Catalysed by ribulose-phosphate 3-epimerase: BB341_24450, BB341_29020.
* 2-Polyprenyl-6-methoxy-1,4-benzoquinone <=> 2-Polyprenyl-3-methyl-6-methoxy-1,4-benzoquinone. 2-Polyprenyl-6-methoxy-1,4-benzoquinone + S-Adenosyl-L-methionine <=> 2-Polyprenyl-3-methyl-6-methoxy-1,4-benzoquinone + S-Adenosyl-L-homocysteine (R08774). Catalysed by demethylmenaquinone methyltransferase / 2-methoxy-6-polyprenyl-1,4-benzoquinol methylase: BB341_10900.
* D-Fructose 6-phosphate <=> D-Fructose 1,6-bisphosphate. ATP + D-Fructose 6-phosphate <=> ADP + D-Fructose 1,6-bisphosphate (R00756, EC 2.7.1.11). Catalysed by ATP-dependent phosphofructokinase / diphosphate-dependent phosphofructokinase: BB341_07185, BB341_21445, BB341_25335.
* D-Fructose 1,6-bisphosphate <=> Glycerone phosphate + D-Glyceraldehyde 3-phosphate (R01068, EC 4.1.2.13). Catalysed by fructose-bisphosphate aldolase, class II: BB341_12300, BB341_15265.
* D-Glyceraldehyde 3-phosphate <=> Glycerone phosphate (R01015, EC 5.3.1.1). Catalysed by triosephosphate isomerase (TIM): BB341_22330.
* D-Glyceraldehyde 3-phosphate <=> 3-Phospho-D-glyceroyl phosphate. D-Glyceraldehyde 3-phosphate + Orthophosphate + NAD+ <=> 3-Phospho-D-glyceroyl phosphate + NADH + H+ (R01061, EC 1.2.1.12). Catalysed by glyceraldehyde 3-phosphate dehydrogenase (phosphorylating): BB341_01000, BB341_22320.
* D-Glyceraldehyde 3-phosphate + D-Fructose 6-phosphate <=> D-Erythrose 4-phosphate + D-Xylulose 5-phosphate. D-Fructose 6-phosphate + D-Glyceraldehyde 3-phosphate <=> D-Erythrose 4-phosphate + D-Xylulose 5-phosphate (R01067, EC 2.2.1.1). Catalysed by transketolase: BB341_01090, BB341_22380, BB341_27805, BB341_27810.
* D-Glyceraldehyde 3-phosphate + Sedoheptulose 7-phosphate <=> D-Xylulose 5-phosphate + D-Ribose 5-phosphate. Sedoheptulose 7-phosphate + D-Glyceraldehyde 3-phosphate <=> D-Ribose 5-phosphate + D-Xylulose 5-phosphate (R01641, EC 2.2.1.1). Catalysed by transketolase: BB341_01090, BB341_22380, BB341_27805, BB341_27810.
* D-Ribose 5-phosphate <=> 5-Phospho-alpha-D-ribose 1-diphosphate. ATP + D-Ribose 5-phosphate <=> AMP + 5-Phospho-alpha-D-ribose 1-diphosphate (R01049, EC 2.7.6.1). Catalysed by ribose-phosphate pyrophosphokinase: BB341_17160.
* D-Ribose 5-phosphate <=> D-Ribulose 5-phosphate (R01056, EC 5.3.1.6). Catalysed by ribose 5-phosphate isomerase B: BB341_19305, BB341_28155.
* D-Glyceraldehyde 3-phosphate + Sedoheptulose 7-phosphate <=> D-Erythrose 4-phosphate + D-Fructose 6-phosphate. Sedoheptulose 7-phosphate + D-Glyceraldehyde 3-phosphate <=> D-Erythrose 4-phosphate + D-Fructose 6-phosphate (R08575, EC 2.2.1.2). Catalysed by transaldolase: BB341_22375.
* D-Fructose 6-phosphate <=> D-Fructose 1,6-bisphosphate. D-Fructose 1,6-bisphosphate + H2O <=> D-Fructose 6-phosphate + Orthophosphate (R00762, EC 3.1.3.11). Catalysed by fructose-1,6-bisphosphatase II: BB341_08980.
* D-Fructose 6-phosphate <=> D-Fructose 1,6-bisphosphate. Diphosphate + D-Fructose 6-phosphate <=> Orthophosphate + D-Fructose 1,6-bisphosphate (R00764, EC 2.7.1.90). Catalysed by ATP-dependent phosphofructokinase / diphosphate-dependent phosphofructokinase: BB341_07185, BB341_21445, BB341_25335.
* NDP-2-amino-4-oxo-2,6-dideoxy-D-galactose <=> NDP-2-amino-2,6-dideoxy-D-galactose (R11433). Catalysed by NDP-hexose 4-ketoreductase: BB341_08560.
* L-2-Aminoadipate <=> 2-Oxoadipate. L-2-Aminoadipate + 2-Oxoglutarate <=> 2-Oxoadipate + L-Glutamate (R01939, EC 2.6.1.39). Catalysed by 2-aminoadipate transaminase: BB341_28200.
* 2-Oxoadipate <=> Glutaryl-CoA. 2-Oxoadipate + CoA + NAD+ <=> Glutaryl-CoA + CO2 + NADH + H+ (R01933, EC 1.2.1.-). Catalysed by dihydrolipoyl dehydrogenase: BB341_21130.
* Glutaryl-CoA <=> Crotonoyl-CoA. Glutaryl-CoA + Electron-transferring flavoprotein <=> Crotonoyl-CoA + Reduced electron-transferring flavoprotein + CO2 (R02488, EC 1.3.8.6). Catalysed by glutaryl-CoA dehydrogenase: BB341_23185.
* Deacetylcephalosporin C <=> Cephalosporin C. Cephalosporin C + H2O <=> Deacetylcephalosporin C + Acetate (R03062, EC 3.1.1.41). Catalysed by cephalosporin-C deacetylase: BB341_00660.
* Cephalosporin C <=> (7R)-7-(5-Carboxy-5-oxopentanoyl)aminocephalosporinate. Cephalosporin C + H2O + Oxygen <=> (7R)-7-(5-Carboxy-5-oxopentanoyl)aminocephalosporinate + Ammonia + Hydrogen peroxide (R07400, EC 1.4.3.3). Catalysed by D-amino-acid oxidase: BB341_02910.
* Indole <=> L-Tryptophan. L-Serine + Indole <=> L-Tryptophan + H2O (R00674, EC 4.2.1.20). Catalysed by tryptophan synthase alpha chain: BB341_21870; tryptophan synthase beta chain: BB341_21865.
* L-Arginine <=> L-Citrulline. L-Arginine + H2O <=> L-Citrulline + Ammonia (R00552, EC 3.5.3.6). Catalysed by arginine deiminase: BB341_04845.
* Agmatine <=> N-Carbamoylputrescine. Agmatine + H2O <=> N-Carbamoylputrescine + Ammonia (R01416, EC 3.5.3.12). Catalysed by agmatine deiminase: BB341_01435, BB341_06535.
* Propanoyl-CoA <=> (S)-Methylmalonyl-CoA. ATP + Propanoyl-CoA + HCO3- <=> ADP + Orthophosphate + (S)-Methylmalonyl-CoA (R01859, EC 6.4.1.3). Catalysed by propionyl-CoA carboxylase alpha subunit: BB341_11645; propionyl-CoA carboxylase beta subunit: BB341_09545; acetyl-CoA/propionyl-CoA/long-chain acyl-CoA carboxylase, biotin carboxylase, biotin carboxyl carrier protein: BB341_09560, BB341_18620.
* Prephenate <=> 3-(4-Hydroxyphenyl)pyruvate. Prephenate + NAD+ <=> 3-(4-Hydroxyphenyl)pyruvate + CO2 + NADH + H+ (R01728, EC 1.3.1.12). Catalysed by prephenate dehydrogenase: BB341_23125.
* Isocitrate <=> Oxalosuccinate. Isocitrate + NADP+ <=> Oxalosuccinate + NADPH + H+ (R01899, EC 1.1.1.42). Catalysed by isocitrate dehydrogenase: BB341_23905.
* Oxalosuccinate <=> 2-Oxoglutarate. Oxalosuccinate <=> 2-Oxoglutarate + CO2 (R00268, EC 1.1.1.42). Catalysed by isocitrate dehydrogenase: BB341_23905.
* (S)-Malate <=> Fumarate. (S)-Malate <=> Fumarate + H2O (R01082, EC 4.2.1.2). Catalysed by fumarate hydratase, class I: BB341_08995; fumarate hydratase, class II: aspA (BB341_09005).
* Clavulanate-9-aldehyde <=> Clavulanic acid. Clavulanate-9-aldehyde + NADPH + H+ <=> Clavulanic acid + NADP+ (R05471). Catalysed by clavulanate-9-aldehyde reducatase: BB341_07840.
* alpha-D-Glucose 6-phosphate <=> beta-D-Glucose 6-phosphate (R02739, EC 5.3.1.9). Catalysed by glucose-6-phosphate isomerase: BB341_22345.
* beta-D-Glucose 6-phosphate <=> D-Glucono-1,5-lactone 6-phosphate. beta-D-Glucose 6-phosphate + NADP+ <=> D-Glucono-1,5-lactone 6-phosphate + NADPH + H+ (R02736, EC 1.1.1.363, 1.1.1.49). Catalysed by glucose-6-phosphate 1-dehydrogenase: BB341_22370.
* D-Glucono-1,5-lactone 6-phosphate <=> 6-Phospho-D-gluconate. D-Glucono-1,5-lactone 6-phosphate + H2O <=> 6-Phospho-D-gluconate (R02035, EC 3.1.1.31). Catalysed by 6-phosphogluconolactonase: BB341_22360, BB341_28990.
* 6-Phospho-D-gluconate <=> D-Ribulose 5-phosphate. 6-Phospho-D-gluconate + NADP+ <=> D-Ribulose 5-phosphate + CO2 + NADPH + H+ (R01528, EC 1.1.1.44). Catalysed by 6-phosphogluconate dehydrogenase: BB341_01910, BB341_14015.
* 6-Phospho-D-gluconate <=> D-Ribulose 5-phosphate. 6-Phospho-D-gluconate + NAD+ <=> D-Ribulose 5-phosphate + CO2 + NADH + H+ (R10221, EC 1.1.1.343). Catalysed by 6-phosphogluconate dehydrogenase: BB341_01910, BB341_14015.
* beta-D-Glucose 6-phosphate <=> D-Glucono-1,5-lactone 6-phosphate. beta-D-Glucose 6-phosphate + NAD+ <=> D-Glucono-1,5-lactone 6-phosphate + NADH + H+ (R10907, EC 1.1.1.363). Catalysed by glucose-6-phosphate 1-dehydrogenase: BB341_22370.
* alpha-D-Glucose 6-phosphate <=> beta-D-Fructose 6-phosphate (R02740, EC 5.3.1.9). Catalysed by glucose-6-phosphate isomerase: BB341_22345.
* alpha-D-Glucose 6-phosphate <=> D-Fructose 6-phosphate (R13199, EC 5.3.1.9). Catalysed by glucose-6-phosphate isomerase: BB341_22345.
* D-Glucose 6-phosphate <=> D-Glucose. ATP + D-Glucose <=> ADP + D-Glucose 6-phosphate (R00299, EC 2.7.1.2). Catalysed by glucokinase: BB341_03860, BB341_12315, BB341_21410, BB341_26330.
* D-Gluconic acid <=> 6-Phospho-D-gluconate. ATP + D-Gluconic acid <=> ADP + 6-Phospho-D-gluconate (R01737, EC 2.7.1.12). Catalysed by gluconokinase: BB341_23425.
* D-Glucose 6-phosphate <=> D-Fructose 6-phosphate (R00771, EC 5.3.1.9). Catalysed by glucose-6-phosphate isomerase: BB341_22345.
* D-Glucose 6-phosphate <=> 1D-myo-Inositol 3-phosphate (R07324, EC 5.5.1.4). Catalysed by myo-inositol-1-phosphate synthase: BB341_03360, BB341_14115.
* 1D-myo-Inositol 3-phosphate <=> myo-Inositol. 1D-myo-Inositol 3-phosphate + H2O <=> myo-Inositol + Orthophosphate (R01187, EC 3.1.3.25). Catalysed by myo-inositol-1(or 4)-monophosphatase: BB341_04965.
* myo-Inositol <=> 2,4,6/3,5-Pentahydroxycyclohexanone. myo-Inositol + NAD+ <=> 2,4,6/3,5-Pentahydroxycyclohexanone + NADH + H+ (R01183, EC 1.1.1.18). Catalysed by myo-inositol 2-dehydrogenase / D-chiro-inositol 1-dehydrogenase: BB341_03885.
* Starch <=> D-Glucose 1-phosphate. Starch + Orthophosphate <=> Amylose + D-Glucose 1-phosphate (R02111, EC 2.4.1.1). Catalysed by glycogen phosphorylase: BB341_07100; 4-alpha-glucanotransferase: BB341_19205.
* Starch <=> Maltose + Dextrin. Starch <=> Dextrin + Maltose (R02112, EC 3.2.1.1). Catalysed by alpha-amylase: BB341_20925; maltose alpha-D-glucosyltransferase / alpha-amylase: BB341_07110.
* Maltodextrin <=> Maltose. Maltodextrin + H2O <=> Maltose (R11262, EC 3.2.1.1). Catalysed by alpha-amylase: BB341_20925; maltose alpha-D-glucosyltransferase / alpha-amylase: BB341_07110.
* L-Homoserine <=> O-Succinyl-L-homoserine. Succinyl-CoA + L-Homoserine <=> CoA + O-Succinyl-L-homoserine (R01777, EC 2.3.1.46). Catalysed by homoserine O-acetyltransferase/O-succinyltransferase: BB341_00750, BB341_13955.
* O-Succinyl-L-homoserine <=> Succinate + L-Cystathionine. O-Succinyl-L-homoserine + L-Cysteine <=> L-Cystathionine + Succinate (R03260, EC 2.5.1.48). Catalysed by cystathionine gamma-synthase: BB341_09480.
* Succinate <=> Succinyl-CoA. ATP + Succinate + CoA <=> ADP + Orthophosphate + Succinyl-CoA (R00405, EC 6.2.1.5). Catalysed by succinyl-CoA synthetase alpha subunit: BB341_10030; succinyl-CoA synthetase beta subunit: BB341_10035.
* Succinate <=> Fumarate. Quinone + Succinate <=> Hydroquinone + Fumarate (R02164, EC 1.3.5.1). Catalysed by succinate dehydrogenase flavoprotein subunit: BB341_08885, BB341_09845; succinate dehydrogenase iron-sulfur subunit: BB341_01735, BB341_08890, BB341_09850; succinate dehydrogenase cytochrome b subunit: BB341_01745, BB341_09835; succinate dehydrogenase membrane anchor subunit: BB341_09840.
* L-Threonine <=> Glycine. L-Threonine <=> Glycine + Acetaldehyde (R00751, EC 4.1.2.48). Catalysed by threonine aldolase: BB341_26300.
* L-Threonine <=> 2-Oxobutanoate. L-Threonine <=> 2-Oxobutanoate + Ammonia (R00996, EC 4.3.1.19). Catalysed by threonine dehydratase: BB341_09455, BB341_28235.
* dTDP-3-amino-2,3,6-trideoxy-C-methyl-D-erythro-hexopyranos-4-ulose <=> dTDP-L-4-oxovancosamine (R06628, EC 5.1.3.-). Catalysed by 5-epimerase: BB341_29645.
* dTDP-3-amino-2,3,6-trideoxy-4-keto-D-glucose <=> dTDP-3-amino-4-oxo-2,3,6-trideoxy-L-allose (R11138). Catalysed by 5-epimerase: BB341_29645.
* dTDP-3-amino-4-oxo-2,3,6-trideoxy-L-allose <=> dTDP-L-ristosamine (R11139). Catalysed by dTDP-3-amino-4-oxo-2,3,6-trideoxy-L-allose reductase: BB341_29655.
* Penicillin <=> 6-Aminopenicillanate. Penicillin + H2O <=> Carboxylate + 6-Aminopenicillanate (R02170, EC 3.5.1.11). Catalysed by penicillin G amidase: BB341_16795, BB341_26995.
* Penicillin <=> Penicilloic acid. Penicillin + H2O <=> Penicilloic acid (R06363, EC 3.5.2.6). Catalysed by beta-lactamase class A: BB341_07720, BB341_16255.
* Fe-coproporphyrin III <=> Coproporphyrin III. Fe-coproporphyrin III + 2 H+ <=> Coproporphyrin III + Fe2+ (R11329, EC 4.99.1.9). Catalysed by protoporphyrin/coproporphyrin ferrochelatase: BB341_04960.
* Aminofructose 6-phosphate <=> Iminoerythrose 4-phosphate. Aminofructose 6-phosphate + D-Ribose 5-phosphate <=> Iminoerythrose 4-phosphate + Sedoheptulose 7-phosphate (R06590, EC 2.2.1.1). Catalysed by transketolase: BB341_01090, BB341_22380, BB341_27805, BB341_27810.
* AMP <=> ADP. ATP + AMP <=> 2 ADP (R00127, EC 2.7.4.3). Catalysed by adenylate kinase: BB341_10395.
* IMP <=> 1-(5'-Phosphoribosyl)-5-formamido-4-imidazolecarboxamide. IMP + H2O <=> 1-(5'-Phosphoribosyl)-5-formamido-4-imidazolecarboxamide (R01127, EC 3.5.4.10). Catalysed by phosphoribosylaminoimidazolecarboxamide formyltransferase / IMP cyclohydrolase: BB341_10005.
* IMP <=> Xanthosine 5'-phosphate. IMP + NAD+ + H2O <=> Xanthosine 5'-phosphate + NADH + H+ (R01130, EC 1.1.1.205). Catalysed by IMP dehydrogenase: BB341_10170, BB341_10175.
* Xanthosine 5'-phosphate <=> Xanthine. Xanthosine 5'-phosphate + Diphosphate <=> Xanthine + 5-Phospho-alpha-D-ribose 1-diphosphate (R02142, EC 2.4.2.8). Catalysed by hypoxanthine phosphoribosyltransferase: BB341_16345.
* Xanthosine 5'-phosphate <=> Xanthosine. Xanthosine 5'-phosphate + H2O <=> Xanthosine + Orthophosphate (R02719, EC 3.1.3.5). Catalysed by 5'-nucleotidase: BB341_12705; 5'-nucleotidase: BB341_18365.
* Xanthosine <=> Xanthine. Xanthosine + Orthophosphate <=> Xanthine + alpha-D-Ribose 1-phosphate (R02297, EC 2.4.2.1). Catalysed by purine-nucleoside phosphorylase: BB341_09585.
* L-Asparagine <=> L-Aspartate. L-Asparagine + H2O <=> L-Aspartate + Ammonia (R00485, EC 3.5.1.1). Catalysed by L-asparaginase / beta-aspartyl-peptidase: BB341_13915.
* Sulfate <=> Adenylyl sulfate. ATP + Sulfate <=> Diphosphate + Adenylyl sulfate (R00529, EC 2.7.7.4). Catalysed by sulfate adenylyltransferase subunit 1: BB341_04460; sulfate adenylyltransferase subunit 2: BB341_04455.
* L-Asparagine <=> L-Aspartate. ATP + L-Aspartate + L-Glutamine + H2O <=> AMP + Diphosphate + L-Asparagine + L-Glutamate (R00578, EC 6.3.5.4). Catalysed by asparagine synthase (glutamine-hydrolysing): BB341_00325.
* Ethanol <=> Acetaldehyde. Ethanol + NADP+ <=> Acetaldehyde + NADPH + H+ (R00746, EC 1.1.1.2). Catalysed by alcohol dehydrogenase (NADP+): BB341_09505.
* Ethanol <=> Acetaldehyde. Ethanol + NAD+ <=> Acetaldehyde + NADH + H+ (R00754, EC 1.1.1.1). Catalysed by S-(hydroxymethyl)glutathione dehydrogenase / alcohol dehydrogenase: BB341_20515; alcohol dehydrogenase, propanol-preferring: BB341_18875.
* 5-Phosphoribosylamine <=> 5-Phospho-alpha-D-ribose 1-diphosphate. 5-Phosphoribosylamine + Diphosphate + L-Glutamate <=> L-Glutamine + 5-Phospho-alpha-D-ribose 1-diphosphate + H2O (R01072, EC 2.4.2.14). Catalysed by amidophosphoribosyltransferase: BB341_13070.
* L-Leucine <=> 4-Methyl-2-oxopentanoate. L-Leucine + 2-Oxoglutarate <=> 4-Methyl-2-oxopentanoate + L-Glutamate (R01090, EC 2.6.1.42). Catalysed by branched-chain amino acid aminotransferase: BB341_06600, BB341_24090.
* Butanoyl-CoA <=> Crotonoyl-CoA. Butanoyl-CoA + FAD <=> FADH2 + Crotonoyl-CoA (R01175, EC 1.3.3.6, 1.3.8.7). Catalysed by acyl-CoA oxidase: BB341_18870; acyl-CoA dehydrogenase: BB341_04815, BB341_18650, BB341_23390.
* alpha-D-Glucose <=> beta-D-Glucose (R01602, EC 5.1.3.3). Catalysed by aldose 1-epimerase: BB341_15255.
* beta-D-Glucose <=> beta-D-Glucose 6-phosphate. ATP + beta-D-Glucose <=> ADP + beta-D-Glucose 6-phosphate (R01600, EC 2.7.1.2). Catalysed by glucokinase: BB341_03860, BB341_12315, BB341_21410, BB341_26330.
* beta-D-Glucose <=> beta-D-Glucose 6-phosphate. Polyphosphate + beta-D-Glucose <=> Polyphosphate + beta-D-Glucose 6-phosphate (R02187, EC 2.7.1.63). Catalysed by polyphosphate glucokinase: BB341_08945.
* Apo-[acyl-carrier protein] <=> Acyl-carrier protein. CoA + Apo-[acyl-carrier protein] <=> Adenosine 3',5'-bisphosphate + Acyl-carrier protein (R01625, EC 2.7.8.7). Catalysed by holo-[acyl-carrier protein] synthase: BB341_10315.
* alpha-D-Glucose <=> alpha-D-Glucose 6-phosphate. ATP + alpha-D-Glucose <=> ADP + alpha-D-Glucose 6-phosphate (R01786, EC 2.7.1.2). Catalysed by glucokinase: BB341_03860, BB341_12315, BB341_21410, BB341_26330.
* (S)-3-Hydroxybutanoyl-CoA <=> Acetoacetyl-CoA. (S)-3-Hydroxybutanoyl-CoA + NAD+ <=> Acetoacetyl-CoA + NADH + H+ (R01975, EC 1.1.1.35). Catalysed by 3-hydroxyacyl-CoA dehydrogenase / enoyl-CoA hydratase / 3-hydroxybutyryl-CoA epimerase: BB341_02940.
* alpha-D-Glucose <=> alpha-D-Glucose 6-phosphate. Polyphosphate + alpha-D-Glucose <=> Polyphosphate + alpha-D-Glucose 6-phosphate (R02189, EC 2.7.1.63). Catalysed by polyphosphate glucokinase: BB341_08945.
* N-Acetylornithine <=> N-Acetyl-L-glutamate 5-semialdehyde. N-Acetylornithine + 2-Oxoglutarate <=> N-Acetyl-L-glutamate 5-semialdehyde + L-Glutamate (R02283, EC 2.6.1.11). Catalysed by acetylornithine/N-succinyldiaminopimelate aminotransferase: BB341_23955.
* Prunasin <=> Mandelonitrile. Prunasin + H2O <=> Mandelonitrile + D-Glucose (R02558, EC 3.2.1.21). Catalysed by beta-glucosidase: BB341_04560.
* Long-chain alcohol <=> Wax ester. Long-chain acyl-CoA + Long-chain alcohol <=> CoA + Wax ester (R13459, EC 2.3.1.75). Catalysed by wax synthase / diacylglycerol O-acyltransferase: BB341_01860, BB341_25305.
* (R,R)-Butane-2,3-diol <=> (R)-Acetoin. (R,R)-Butane-2,3-diol + NAD+ <=> (R)-Acetoin + NADH + H+ (R02946, EC 1.1.1.4). Catalysed by meso-butanediol dehydrogenase / (S,S)-butanediol dehydrogenase / diacetyl reductase: BB341_04135.
* Prunasin <=> Amygdalin. Prunasin + D-Glucose <=> Amygdalin + H2O (R02985, EC 3.2.1.21). Catalysed by beta-glucosidase: BB341_04560.
* (S)-3-Hydroxybutanoyl-CoA <=> Crotonoyl-CoA. (S)-3-Hydroxybutanoyl-CoA <=> Crotonoyl-CoA + H2O (R03026, EC 4.2.1.17). Catalysed by enoyl-CoA hydratase: BB341_07025, BB341_11630, BB341_21995, BB341_26940, BB341_28845, BB341_28855; 3-hydroxyacyl-CoA dehydrogenase / enoyl-CoA hydratase / 3-hydroxybutyryl-CoA epimerase: BB341_02940.
* (S)-2-Methylbutanoyl-CoA <=> 2-Methylbut-2-enoyl-CoA. (S)-2-Methylbutanoyl-CoA + Acceptor <=> 2-Methylbut-2-enoyl-CoA + Reduced acceptor (R03172, EC 1.3.8.5, 1.3.8.7). Catalysed by acyl-CoA dehydrogenase: BB341_04815, BB341_18650, BB341_23390; short-chain 2-methylacyl-CoA dehydrogenase: BB341_18610.
* Links (S)-2-Methylbutanoyl-CoA and CoA. (S)-2-Methylbutanoyl-CoA + Enzyme N6-(dihydrolipoyl)lysine <=> CoA + [Dihydrolipoyllysine-residue (2-methylpropanoyl)transferase] S-(2-methylbutanoyl)dihydrolipoyllysine (R03174, EC 2.3.1.168). Catalysed by 2-oxoisovalerate dehydrogenase E2 component (dihydrolipoyl transacylase): BB341_13590, BB341_13680.
* (S,S)-Butane-2,3-diol <=> (S)-Acetoin. (S,S)-Butane-2,3-diol + NAD+ <=> (S)-Acetoin + NADH + H+ (R03707, EC 1.1.1.76). Catalysed by meso-butanediol dehydrogenase / (S,S)-butanediol dehydrogenase / diacetyl reductase: BB341_04135; meso-butanediol dehydrogenase / (S,S)-butanediol dehydrogenase / diacetyl reductase: BB341_01245.
* 5-Phosphoribosylamine <=> 5'-Phosphoribosylglycinamide. ATP + 5-Phosphoribosylamine + Glycine <=> ADP + Orthophosphate + 5'-Phosphoribosylglycinamide (R04144, EC 6.3.4.13). Catalysed by phosphoribosylamine---glycine ligase: BB341_13165.
* 5'-Phosphoribosylglycinamide <=> 5'-Phosphoribosyl-N-formylglycinamide. 10-Formyltetrahydrofolate + 5'-Phosphoribosylglycinamide <=> Tetrahydrofolate + 5'-Phosphoribosyl-N-formylglycinamide (R04325, EC 2.1.2.2). Catalysed by phosphoribosylglycinamide formyltransferase 1: BB341_10010.
* 5'-Phosphoribosyl-N-formylglycinamide <=> 2-(Formamido)-N1-(5'-phosphoribosyl)acetamidine. ATP + 5'-Phosphoribosyl-N-formylglycinamide + L-Glutamine + H2O <=> ADP + Orthophosphate + 2-(Formamido)-N1-(5'-phosphoribosyl)acetamidine + L-Glutamate (R04463, EC 6.3.5.3). Catalysed by phosphoribosylformylglycinamidine synthase subunit PurS: BB341_13105; phosphoribosylformylglycinamidine synthase subunit PurQ / glutaminase: BB341_13100; phosphoribosylformylglycinamidine synthase subunit PurL: BB341_13095.
* 2-(Formamido)-N1-(5'-phosphoribosyl)acetamidine <=> Aminoimidazole ribotide. ATP + 2-(Formamido)-N1-(5'-phosphoribosyl)acetamidine <=> ADP + Orthophosphate + Aminoimidazole ribotide (R04208, EC 6.3.3.1). Catalysed by phosphoribosylformylglycinamidine cyclo-ligase: BB341_13065.
* Aminoimidazole ribotide <=> 5-Carboxyamino-1-(5-phospho-D-ribosyl)imidazole. ATP + Aminoimidazole ribotide + HCO3- <=> ADP + Orthophosphate + 5-Carboxyamino-1-(5-phospho-D-ribosyl)imidazole (R07404, EC 6.3.4.18). Catalysed by 5-(carboxyamino)imidazole ribonucleotide synthase: BB341_17545.
* 5-Carboxyamino-1-(5-phospho-D-ribosyl)imidazole <=> 1-(5-Phospho-D-ribosyl)-5-amino-4-imidazolecarboxylate (R07405, EC 5.4.99.18). Catalysed by 5-(carboxyamino)imidazole ribonucleotide mutase: BB341_17550.
* 1-(5-Phospho-D-ribosyl)-5-amino-4-imidazolecarboxylate <=> 1-(5'-Phosphoribosyl)-5-amino-4-(N-succinocarboxamide)-imidazole. ATP + 1-(5-Phospho-D-ribosyl)-5-amino-4-imidazolecarboxylate + L-Aspartate <=> ADP + Orthophosphate + 1-(5'-Phosphoribosyl)-5-amino-4-(N-succinocarboxamide)-imidazole (R04591, EC 6.3.2.6). Catalysed by phosphoribosylaminoimidazole-succinocarboxamide synthase: BB341_13150, BB341_18940.
* 1-(5'-Phosphoribosyl)-5-amino-4-(N-succinocarboxamide)-imidazole <=> 1-(5'-Phosphoribosyl)-5-amino-4-imidazolecarboxamide. 1-(5'-Phosphoribosyl)-5-amino-4-(N-succinocarboxamide)-imidazole <=> Fumarate + 1-(5'-Phosphoribosyl)-5-amino-4-imidazolecarboxamide (R04559, EC 4.3.2.2). Catalysed by adenylosuccinate lyase: BB341_25190.
* 1-(5'-Phosphoribosyl)-5-amino-4-imidazolecarboxamide <=> 1-(5'-Phosphoribosyl)-5-formamido-4-imidazolecarboxamide. 10-Formyltetrahydrofolate + 1-(5'-Phosphoribosyl)-5-amino-4-imidazolecarboxamide <=> Tetrahydrofolate + 1-(5'-Phosphoribosyl)-5-formamido-4-imidazolecarboxamide (R04560, EC 2.1.2.3). Catalysed by phosphoribosylaminoimidazolecarboxamide formyltransferase / IMP cyclohydrolase: BB341_10005.
* (2S,3S)-3-Hydroxy-2-methylbutanoyl-CoA <=> 2-Methylacetoacetyl-CoA. (2S,3S)-3-Hydroxy-2-methylbutanoyl-CoA + NAD+ <=> 2-Methylacetoacetyl-CoA + NADH + H+ (R04203, EC 1.1.1.35). Catalysed by 3-hydroxyacyl-CoA dehydrogenase / enoyl-CoA hydratase / 3-hydroxybutyryl-CoA epimerase: BB341_02940.
* (2S,3S)-3-Hydroxy-2-methylbutanoyl-CoA <=> 2-Methylbut-2-enoyl-CoA. (2S,3S)-3-Hydroxy-2-methylbutanoyl-CoA <=> 2-Methylbut-2-enoyl-CoA + H2O (R04204, EC 4.2.1.17). Catalysed by enoyl-CoA hydratase: BB341_07025, BB341_11630, BB341_21995, BB341_26940, BB341_28845, BB341_28855; 3-hydroxyacyl-CoA dehydrogenase / enoyl-CoA hydratase / 3-hydroxybutyryl-CoA epimerase: BB341_02940.
* 2-Octaprenyl-6-methoxy-1,4-benzoquinone <=> 2-Octaprenyl-3-methyl-6-methoxy-1,4-benzoquinone. 2-Octaprenyl-6-methoxy-1,4-benzoquinone + S-Adenosyl-L-methionine <=> 2-Octaprenyl-3-methyl-6-methoxy-1,4-benzoquinone + S-Adenosyl-L-homocysteine (R04990). Catalysed by demethylmenaquinone methyltransferase / 2-methoxy-6-polyprenyl-1,4-benzoquinol methylase: BB341_10900.
* Diplopterol <=> Squalene. Squalene + H2O <=> Diplopterol (R07323, EC 4.2.1.129). Catalysed by squalene-hopene/tetraprenyl-beta-curcumene cyclase: BB341_00560, BB341_02805.
* Butanoyl-CoA <=> Crotonoyl-CoA. Butanoyl-CoA + NADP+ <=> Crotonoyl-CoA + NADPH + H+ (R09738, EC 1.3.1.86). Catalysed by crotonyl-CoA reductase: BB341_03675.
* meso-2,3-Butanediol <=> (R)-Acetoin. meso-2,3-Butanediol + NAD+ <=> (R)-Acetoin + NADH + H+ (R10505, EC 1.1.1.-). Catalysed by meso-butanediol dehydrogenase / (S,S)-butanediol dehydrogenase / diacetyl reductase: BB341_04135; meso-butanediol dehydrogenase / (S,S)-butanediol dehydrogenase / diacetyl reductase: BB341_01245.
* Very-long-chain acyl-CoA <=> Very-long-chain alpha-carboxyacyl-CoA. ATP + Very-long-chain acyl-CoA + HCO3- <=> ADP + Orthophosphate + Very-long-chain alpha-carboxyacyl-CoA (R13256, EC 6.4.1.-). Catalysed by acetyl-CoA/propionyl-CoA/long-chain acyl-CoA carboxylase, biotin carboxylase, biotin carboxyl carrier protein: BB341_09560, BB341_18620.
* Bilirubin <=> Biliverdin. Bilirubin + Oxidised coenzyme F420-(gamma-Glu)n <=> Biliverdin + Reduced coenzyme F420-(gamma-Glu)n (R12481, EC 1.3.98.-). Catalysed by F420H(2)-dependent biliverdin reductase: BB341_15215.
* Links Very-long-chain acyl-[acyl-carrier protein] and Very-long-chain trans-2-enoyl-[acyl-carrier protein]. Very-long-chain acyl-[acyl-carrier protein] + NAD+ <=> Very-long-chain trans-2-enoyl-[acyl-carrier protein] + NADH + H+ (R13265, EC 1.3.1.118). Catalysed by meromycolic acid enoyl-[acyl-carrier protein] reductase: BB341_22870.
* UDP-glucose <=> D-Glucose 1-phosphate. UTP + D-Glucose 1-phosphate <=> Diphosphate + UDP-glucose (R00289, EC 2.7.7.9). Catalysed by UTP--glucose-1-phosphate uridylyltransferase: BB341_16805.
* D-Fructose <=> D-Fructose 6-phosphate. ATP + D-Fructose <=> ADP + D-Fructose 6-phosphate (R00760, EC 2.7.1.4). Catalysed by fructokinase: BB341_22270.
* Sucrose <=> D-Fructose. Sucrose + H2O <=> D-Fructose + D-Glucose (R00801, EC 3.2.1.20). Catalysed by alpha-glucosidase: BB341_06615, BB341_20905, BB341_24770.
* UDP-glucose <=> alpha,alpha'-Trehalose 6-phosphate. UDP-glucose + alpha-D-Glucose 6-phosphate <=> UDP + alpha,alpha'-Trehalose 6-phosphate (R02737, EC 2.4.1.15). Catalysed by trehalose 6-phosphate synthase: BB341_12340.
* alpha,alpha'-Trehalose 6-phosphate <=> alpha,alpha-Trehalose. alpha,alpha'-Trehalose 6-phosphate + H2O <=> alpha,alpha-Trehalose + Orthophosphate (R02778, EC 3.1.3.12). Catalysed by trehalose 6-phosphate phosphatase: BB341_12335.
* (S)-3-Methyl-2-oxopentanoic acid + Enzyme N6-(lipoyl)lysine <=> [Dihydrolipoyllysine-residue (2-methylpropanoyl)transferase] S-(2-methylbutanoyl)dihydrolipoyllysine + CO2 (R04225, EC 1.2.4.4). Catalysed by 2-oxoisovalerate dehydrogenase E1 component subunit alpha: BB341_13600, BB341_13690; 2-oxoisovalerate dehydrogenase E1 component subunit beta: BB341_13595, BB341_13685.
* Prephytoene diphosphate <=> all-trans-Phytoene + Diphosphate (R07270, EC 2.5.1.32). Catalysed by 15-cis-phytoene synthase: BB341_02820.
* Enzyme N6-(dihydrolipoyl)lysine + NAD+ <=> Enzyme N6-(lipoyl)lysine + NADH + H+ (R07618, EC 1.8.1.4). Catalysed by dihydrolipoyl dehydrogenase: BB341_21130.
* Long-chain acyl-[acyl-carrier protein] + NAD+ <=> Long-chain trans-2-enoyl-[acyl-carrier protein] + NADH + H+ (R13261, EC 1.3.1.118). Catalysed by meromycolic acid enoyl-[acyl-carrier protein] reductase: BB341_22870.

Other genes on the map
* BB341_01330: pyruvate [K01006; EC 2.7.9.1]
* BB341_19830: pyruvate [K01006; EC 2.7.9.1]
* BB341_20615: peptidase C45 [K19200]
* BB341_26605: enediyne biosynthesis protein [K21160]
* BB341_30215: enediyne biosynthesis protein [K21161]
* BB341_30220: RNA-binding protein [K21162]
* BB341_30225: enediyne biosynthesis protein [K21163]

Modules complete in this genome
* Valine/isoleucine biosynthesis, pyruvate => valine / 2-oxobutanoate => isoleucine (M00019)
* C10-C20 isoprenoid biosynthesis, bacteria (M00364)
* C10-C20 isoprenoid biosynthesis, archaea (M00365)
* Histidine biosynthesis, PRPP => histidine (M00026)
* Glyoxylate cycle (M00012)
* Threonine biosynthesis, aspartate => homoserine => threonine (M00018)
* Heme biosynthesis, plants and bacteria, glutamate => heme (M00121)
* Cephamycin C biosynthesis, aminoadipate + cycteine + valine => cephamycin C (M00673)
* Clavaminate biosynthesis, arginine + glyceraldehyde-3P => clavaminate (M00674)
* C5 isoprenoid biosynthesis, non-mevalonate pathway (M00096)
* Leucine biosynthesis, 2-oxoisovalerate => 2-oxoisocaproate (M00432)
* Siroheme biosynthesis, glutamyl-tRNA => siroheme (M00846)
* Staurosporine biosynthesis, tryptophan => staurosporine (M00805)
* Ornithine-ammonia cycle (M00978)
